Organism: Saccharomyces cerevisiae
Category: Metabolite Pathway / Metabolic

Description:
The biosynthesis of cardiolipin (CL) begins in the endoplasmic reticulum. Glycerone phosphate interacts with an NADPH resulting in the release of NADP and glycerol 3-phosphate. Glycerol 3-phosphate reacts with glycerol-3-phosphate O-acyltransferase resulting in the release of 1-acyl-sn-glycerol 3-phosphate (lysophosphatidic acid or LysoPA). The resulting compound reacts with an acyl-CoA via lysophosphatidate acyltransferase, resulting in the release of a phosphatidic acid (PA or 1,2-diacyl-sn-glycerol 3-phosphate). Phosphatidic acid is transported to the mitochondrial outer membrane. Once in, it gets transported into the mitochondrial inner membrane. The phosphatidic acid reacts with cytidine triphosphate through a phosphatidate cytidyltransferase resulting in the release of a CDP-diacylglycerol (CDP-DG). The resulting compound reacts with a glycerol 3-phosphate through a CDP-diacylglycerol-glycerol-3-phosphate 3-phosphatidyltransferase resulting in the release of cytidine monophosphate and phosphatidylglycerophosphate (PGP). PGP reacts with phosphatidylglycerophosphatase GEP4 resulting in the release of phosphatidylglycerol (PG). PG reacts with a CDP-DG through a cardiolipin synthase resulting in the release of CL and cytidine monophosphate. Cardiolipin remodelling begins with the removal of an acyl chain to form 1-monolysocardiolipin (1-MLCL) via the lipase Cld1p. This is followed by the enzyme Taz1p transferring an acyl chain from a phospholipid (e.g. phosphatidylcholine) to reform cardiolipin.

Steps:
1. Hydrogen Ion + Glycerone phosphate + NADPH => NADP + Glycerol 3-phosphate
2. (2E)-Hexadecenoyl-CoA + Glycerol 3-phosphate => Coenzyme A + 1-palmitoylglycerol 3-phosphate; enzyme: Glycerol-3-phosphate O-acyltransferase (GPT2, SCT1)
3. Palmityl-CoA + 1-palmitoylglycerol 3-phosphate => Coenzyme A + PA(10:0/12:0); enzyme: oleoyl-CoA: lysophosphatidate acyltransferase (LOA1, ALE1, TGL4, SLC1, TGL5)
4. Transport: PA(10:0/12:0) [Endoplasmic Reticulum] => PA(10:0/12:0) [Mitochondrial Outer Membrane]; transporter: ERMES COMPLEX (MMM1, MDM12, MDM10, MDM34)
5. Transport: PA(10:0/12:0) [Mitochondrial Outer Membrane] => PA(10:0/12:0) [Inner Membrane]; transporter: Ups1/Mdm35p heterodimer (UPS1, MDM35)
6. PA(10:0/12:0) + Cytidine triphosphate + Hydrogen Ion => CDP-DG(10:0/12:0) + Pyrophosphate; enzyme: Phosphatidate cytidylyltransferase (CDS1, TAM41); EC 2.7.7.41
7. CDP-DG(10:0/12:0) + Glycerol 3-phosphate => Cytidine monophosphate + PGP(16:0/16:0) + Hydrogen Ion; enzyme: CDP-diacylglycerol--glycerol-3-phosphate 3-phosphatidyltransferase (PGS1); EC 2.7.8.5
8. Water + PGP(16:0/16:0) => PG(16:0/16:0) + Phosphate; enzyme: Phosphatidylglycerophosphatase GEP4, mitochondrial (GEP4); EC 3.1.3.27
9. PG(16:0/16:0) + CDP-DG(20:1(11Z)/24:0) => Cytidine monophosphate + Hydrogen Ion + CL(10:0/12:0/20:1(11Z)/24:0); enzyme: Cardiolipin synthase (CMP-forming) (CRD1); EC 2.7.8.41
10. CL(10:0/12:0/20:1(11Z)/24:0) => CL(10:0/12:0/20:1(11Z)/24:0) (the change is not specified)
11. CL(10:0/12:0/20:1(11Z)/24:0) => 1-MLCL(0:0/16:0/16:0/16:0); enzyme: lipase Cldp1 (CENPK1137D_3078)
12. 1-MLCL(0:0/16:0/16:0/16:0) => 2-MLCL(10:0/12:0/20:1(11Z)/0:0)
13. 2-MLCL(10:0/12:0/20:1(11Z)/0:0) => 2-MLCL(10:0/12:0/20:1(11Z)/0:0) (the change is not specified)
14. 2-MLCL(10:0/12:0/20:1(11Z)/0:0) => CL(10:0/12:0/20:1(11Z)/24:0); enzyme: transacylase Taz1p (CENPK1137D_1833)

Proteins:
Glycerol-3-phosphate O-acyltransferase 2 (GPT2, P36148); Glycerol-3-phosphate O-acyltransferase 1 (SCT1, P32784); acyl-CoA:lyso-phospholipid acyltransferase (ALE1, Q08548); Probable 1-acyl-sn-glycerol-3-phosphate acyltransferase (SLC1, P33333); Lipase 4 (TGL4, P36165); Lysophosphatidic acid:oleoyl-CoA acyltransferase 1 (LOA1, Q06508); Lipase 5 (TGL5, Q12043); CDP-diacylglycerol--glycerol-3-phosphate 3-phosphatidyltransferase (PGS1, P25578); Phosphatidate cytidylyltransferase, mitochondrial (TAM41, P53230); Phosphatidylglycerophosphatase GEP4, mitochondrial (GEP4, P38812); Protein UPS1, mitochondrial (UPS1, Q05776); Mitochondrial distribution and morphology protein 34 (MDM34, P53083); Phosphatidate cytidylyltransferase (CDS1, P38221); Mitochondrial distribution and morphology protein 35 (MDM35, O60200); Maintenance of mitochondrial morphology protein 1 (MMM1, P41800); Mitochondrial distribution and morphology protein 10 (MDM10, P18409); Mitochondrial distribution and morphology protein 12 (MDM12, Q92328); Cardiolipin synthase (CMP-forming) (CRD1, Q07560); lipase Cldp1 (CENPK1137D_3078, N1P9W4); transacylase Taz1p (CENPK1137D_1833, N1NWI7)

Metabolites:
(2E)-Hexadecenoyl-CoA; 1-MLCL(0:0/16:0/16:0/16:0); 1-palmitoylglycerol 3-phosphate; 2-MLCL(10:0/12:0/20:1(11Z)/0:0); CDP-DG(10:0/12:0); CDP-DG(20:1(11Z)/24:0); CL(10:0/12:0/20:1(11Z)/24:0); Coenzyme A; Cytidine monophosphate; Cytidine triphosphate; Glycerol 3-phosphate; Glycerone phosphate; Hydrogen Ion; NADP; NADPH; PA(10:0/12:0); PG(16:0/16:0); PGP(16:0/16:0); Palmityl-CoA; Phosphate; Pyrophosphate; Water

References:
PMID 8196651, PMID 7961476, PMID 15210723, PMID 7476212, PMID 8789261, PMID 9169874, PMID 11544256, PMID 8196765, PMID 24374639, PMID 7608137, PMID 1332308, PMID 8972579, PMID 8203164

Pathway: Cardiolipin Biosynthesis CL(10:0/12:0/20:1(11Z)/24:0) (SMP0003119, PW003917)